filtered-Reactions.tbl (DriesClose/Validation-PaRMMoSaHN): L-tyrosine biosynthesis I
Organism: an organism or community that the file does not name
4 reactions and 5 genes.

1. L-Tryptophan:2-oxoglutarate aminotransferase (rxn00483_c0), EC 2.6.1.1, 2.6.1.57, 2.6.1.27
   2-Oxoglutarate + L-Tryptophan <-> L-Glutamate + Indolepyruvate  (cytosol)
   Genes: KDHFCO_00365 or KDHFCO_00920 or KDHFCO_10455
   KEGG R00684; MetaNetX MNXR104947

2. 5-Hydroxy-L-tryptophan:2-oxoglutarate aminotransferase (rxn01947_c0), EC 2.6.1.1, 2.6.1.57, 2.6.1.27
   2-Oxoglutarate + 5-Hydroxy-L-tryptophan <-> L-Glutamate + 5-Hydroxyindolepyruvate  (cytosol)
   Genes: KDHFCO_00365 or KDHFCO_00920 or KDHFCO_10455
   MetaNetX MNXR107675

3. Chorismate pyruvatemutase (rxn01256_c0), EC 5.4.99.5
   Chorismate -> Prephenate  (cytosol)
   Genes: KDHFCO_09950
   KEGG R01715; MetaNetX MNXR96708

4. Prephenate:NAD+ oxidoreductase(decarboxylating) (rxn01268_c0), EC 1.3.1.12
   NAD + Prephenate -> CO2 + NADH + p-hydroxyphenylpyruvate  (cytosol)
   Genes: KDHFCO_09965
   KEGG R01728; MetaNetX MNXR103121

Genes: KDHFCO_00365, KDHFCO_00920, KDHFCO_10455, KDHFCO_09950, KDHFCO_09965